Cardiolipin Biosynthesis CL(18:4(6Z,9Z,12Z,15Z)/18:0/18:1(9Z)/18:2(9Z,12Z)) (SMP0660079)

Organism: Rattus norvegicus
Category: Metabolite Pathway / Metabolic
Propagated by homology from SMP0219495

Summary
Cardiolipin (CL) is an important component of the inner mitochondrial membrane where it constitutes about 20% of the total lipid composition. It is essential for the optimal function of numerous enzymes that are involved in mitochondrial energy metabolism (Wikipedia). Cardiolipin biosynthesis occurs mainly in the mitochondria, but there also exists an alternative synthesis route for CDP-diacylglycerol that takes place in the endoplasmic reticulum. This second route may supplement this pathway. All membrane-localized enzymes are coloured dark green in the image. First, dihydroxyacetone phosphate (or glycerone phosphate) from glycolysis is used by the cytosolic enzyme glycerol-3-phosphate dehydrogenase [NAD(+)] to synthesize sn-glycerol 3-phosphate. Second, the mitochondrial outer membrane enzyme glycerol-3-phosphate acyltransferase esterifies an acyl-group to the sn-1 position of sn-glycerol 3-phosphate to form 1-acyl-sn-glycerol 3-phosphate (lysophosphatidic acid or LPA). Third, the enzyme 1-acyl-sn-glycerol-3-phosphate acyltransferase converts LPA into phosphatidic acid (PA or 1,2-diacyl-sn-glycerol 3-phosphate) by esterifying an acyl-group to the sn-2 position of the glycerol backbone. PA is then transferred to the inner mitochondrial membrane to continue cardiolipin synthesis. Fourth, magnesium-dependent phosphatidate cytidylyltransferase catalyzes the conversion of PA into CDP-diacylglycerol. Fifth, CDP-diacylglycerol--glycerol-3-phosphate 3-phosphatidyltransferase synthesizes phosphatidylglycerophosphate (PGP). Sixth, phosphatidylglycerophosphatase and protein-tyrosine phosphatase dephosphorylates PGP to form phosphatidylglycerol (PG). Last, cardiolipin synthase catalyzes the synthesis of cardiolipin by transferring a phosphatidyl group from a second CDP-diacylglycerol to PG. It requires a divalent metal cation cofactor.

References
PMID 15057822, PMID 22673903, PMID 15489334, PMID 15632090